Pantothenate and CoA biosynthesis - Staphylococcus aureus 08BA02176 (LA-MRSA)
KEGG pathway saub00770
Organism: Staphylococcus aureus 08BA02176 (LA-MRSA) (Prokaryotes > Bacteria > Bacilli > Staphylococcus)
Projected from a reference pathway through KEGG orthologs, so not all of it need apply to this organism.
Class: Metabolism > Metabolism of cofactors and vitamins

Pantothenate biosynthesis, valine/L-aspartate => pantothenate (module M00119, complete in this genome)
1. L-Valine <=> 3-Methyl-2-oxobutanoic acid. L-Valine + 2-Oxoglutarate <=> 3-Methyl-2-oxobutanoic acid + L-Glutamate (R01214, EC 2.6.1.42). Catalysed by branched-chain amino acid aminotransferase: C248_0629.
2. 3-Methyl-2-oxobutanoic acid => 2-Dehydropantoate. 5,10-Methylenetetrahydrofolate + 3-Methyl-2-oxobutanoic acid + H2O <=> Tetrahydrofolate + 2-Dehydropantoate (R01226, EC 2.1.2.11). Catalysed by 3-methyl-2-oxobutanoate hydroxymethyltransferase: panB (C248_2658).
3. 2-Dehydropantoate <=> (R)-Pantoate. (R)-Pantoate + NADP+ <=> 2-Dehydropantoate + NADPH + H+ (R02472, EC 1.1.1.169). Catalysed by 2-dehydropantoate 2-reductase: C248_2493, C248_2659.
4. New starting compound: L-Aspartate => beta-Alanine. L-Aspartate <=> beta-Alanine + CO2 (R00489, EC 4.1.1.11). Catalysed by aspartate 1-decarboxylase: panD (C248_2656).
5. (R)-Pantoate + beta-Alanine => Pantothenate. ATP + (R)-Pantoate + beta-Alanine <=> AMP + Diphosphate + Pantothenate (R02473, EC 6.3.2.1). Catalysed by pantoate--beta-alanine ligase: panC (C248_2657).

Coenzyme A biosynthesis, pantothenate => CoA (module M00120, complete in this genome)
1. Pantothenate => D-4'-Phosphopantothenate. ATP + Pantothenate <=> ADP + D-4'-Phosphopantothenate (R03018, EC 2.7.1.33). Catalysed by type II pantothenate kinase: C248_2145.
2. D-4'-Phosphopantothenate => (R)-4'-Phosphopantothenoyl-L-cysteine. CTP + D-4'-Phosphopantothenate + L-Cysteine <=> CMP + Diphosphate + (R)-4'-Phosphopantothenoyl-L-cysteine (R04231, EC 6.3.2.5). Catalysed by phosphopantothenoylcysteine decarboxylase / phosphopantothenate---cysteine ligase: C248_1241.
3. (R)-4'-Phosphopantothenoyl-L-cysteine => Pantetheine 4'-phosphate. (R)-4'-Phosphopantothenoyl-L-cysteine <=> Pantetheine 4'-phosphate + CO2 (R03269, EC 4.1.1.36). Catalysed by phosphopantothenoylcysteine decarboxylase / phosphopantothenate---cysteine ligase: C248_1241.
4. Pantetheine 4'-phosphate <=> Dephospho-CoA. ATP + Pantetheine 4'-phosphate <=> Diphosphate + Dephospho-CoA (R03035, EC 2.7.7.3). Catalysed by pantetheine-phosphate adenylyltransferase: coaD (C248_1151).
5. Dephospho-CoA => CoA. ATP + Dephospho-CoA <=> ADP + CoA (R00130, EC 2.7.1.24). Catalysed by dephospho-CoA kinase: coaE (C248_1730).

Further reactions
3-Aminopropanal => beta-Alanine. 3-Aminopropanal + NAD+ + H2O <=> beta-Alanine + NADH + H+ (R00904, EC 1.2.1.3). Catalysed by aldehyde dehydrogenase (NAD+): C248_0156, C248_2136.
CoA + Apo-[acyl-carrier protein] => Acyl-carrier protein + Adenosine 3',5'-bisphosphate. CoA + Apo-[acyl-carrier protein] <=> Adenosine 3',5'-bisphosphate + Acyl-carrier protein (R01625, EC 2.7.8.7). Catalysed by holo-[acyl-carrier protein] synthase: acpS (C248_2083).
Pyruvate => (S)-2-Acetolactate. (S)-2-Acetolactate + CO2 <=> 2 Pyruvate (R00226, EC 2.2.1.6). Catalysed by acetolactate synthase I/II/III large subunit: C248_2250, ilvB (C248_2060); acetolactate synthase I/III small subunit: C248_2061.
(S)-2-Acetolactate => (R)-2,3-Dihydroxy-3-methylbutanoate. (R)-2,3-Dihydroxy-3-methylbutanoate + NADP+ <=> (S)-2-Acetolactate + NADPH + H+ (R04439, EC 1.1.1.86). Catalysed by ketol-acid reductoisomerase: ilvC (C248_2062).
(R)-2,3-Dihydroxy-3-methylbutanoate => 3-Methyl-2-oxobutanoic acid. (R)-2,3-Dihydroxy-3-methylbutanoate <=> 3-Methyl-2-oxobutanoic acid + H2O (R04441, EC 4.2.1.9). Catalysed by dihydroxy-acid dehydratase: ilvD (C248_2059).
Pantetheine => Pantetheine 4'-phosphate. ATP + Pantetheine <=> ADP + Pantetheine 4'-phosphate (R02971, EC 2.7.1.33). Catalysed by type II pantothenate kinase: C248_2145.
N-((R)-Pantothenoyl)-L-cysteine => (R)-4'-Phosphopantothenoyl-L-cysteine. ATP + N-((R)-Pantothenoyl)-L-cysteine <=> ADP + (R)-4'-Phosphopantothenoyl-L-cysteine (R04391, EC 2.7.1.33). Catalysed by type II pantothenate kinase: C248_2145.

Modules complete in this genome
Valine/isoleucine biosynthesis, pyruvate => valine / 2-oxobutanoate => isoleucine (M00019)
Pantothenate biosynthesis, valine/L-aspartate => pantothenate (M00119)
Coenzyme A biosynthesis, pantothenate => CoA (M00120)
